One subsystem of lane122s000543_bin.1.p (franciscozorrilla/soil_auxo), a genome-scale metabolic model of an organism or community that the file does not name: 123 reactions and 86 genes (part 2 of 2).
The model file names no subsystems; reactions are grouped by the subsystem or pathway that their identifiers have in BiGG, VMH, KEGG or MetaCyc, so a group may be only a fragment of its pathway.

69. Phosphatidate transport via ABC system (n-C18:1, periplasm)
   ATP [cytosol] + H2O [cytosol] + 1,2-dioctadec-11-enoyl-sn-glycerol 3-phosphate [cytosol] -> ADP [cytosol] + H+ [cytosol] + 1,2-dioctadec-11-enoyl-sn-glycerol 3-phosphate [periplasm] + Phosphate [cytosol]
   Genes: NODE_4_length_354103_cov_152_175837_240 or NODE_5_length_231463_cov_126_097054_163 or NODE_8_length_212778_cov_143_609913_151

70. Phosphatidylethanolamine transport via ABC system (n-C12:0, periplasm)
   ATP [cytosol] + H2O [cytosol] + Phosphatidylethanolamine (didodecanoyl, n-C12:0) [cytosol] -> ADP [cytosol] + H+ [cytosol] + Phosphatidylethanolamine (didodecanoyl, n-C12:0) [periplasm] + Phosphate [cytosol]
   Genes: NODE_4_length_354103_cov_152_175837_240 or NODE_5_length_231463_cov_126_097054_163 or NODE_8_length_212778_cov_143_609913_151

71. Phosphatidylethanolamine transport via ABC system (n-C14:1, periplasm)
   ATP [cytosol] + H2O [cytosol] + Phosphatidylethanolamine (ditetradec-7-enoyl, n-C14:1) [cytosol] -> ADP [cytosol] + H+ [cytosol] + Phosphatidylethanolamine (ditetradec-7-enoyl, n-C14:1) [periplasm] + Phosphate [cytosol]
   Genes: NODE_4_length_354103_cov_152_175837_240 or NODE_5_length_231463_cov_126_097054_163 or NODE_8_length_212778_cov_143_609913_151

72. Phosphatidylethanolamine transport via ABC system (n-C18:0, periplasm)
   ATP [cytosol] + H2O [cytosol] + Phosphatidylethanolamine (dioctadecanoyl, n-C18:0) [cytosol] -> ADP [cytosol] + H+ [cytosol] + Phosphatidylethanolamine (dioctadecanoyl, n-C18:0) [periplasm] + Phosphate [cytosol]
   Genes: NODE_4_length_354103_cov_152_175837_240 or NODE_5_length_231463_cov_126_097054_163 or NODE_8_length_212778_cov_143_609913_151

73. Phosphatidylglycerol transport via ABC system (n-C12:0, periplasm)
   ATP [cytosol] + H2O [cytosol] + Phosphatidylglycerol (didodecanoyl, n-C12:0) [cytosol] -> ADP [cytosol] + H+ [cytosol] + Phosphatidylglycerol (didodecanoyl, n-C12:0) [periplasm] + Phosphate [cytosol]
   Genes: NODE_4_length_354103_cov_152_175837_240 or NODE_5_length_231463_cov_126_097054_163 or NODE_8_length_212778_cov_143_609913_151

74. Phosphatidylglycerol transport via ABC system (n-C14:0, periplasm)
   ATP [cytosol] + H2O [cytosol] + Phosphatidylglycerol (ditetradecanoyl, n-C14:0) [cytosol] -> ADP [cytosol] + H+ [cytosol] + Phosphatidylglycerol (ditetradecanoyl, n-C14:0) [periplasm] + Phosphate [cytosol]
   Genes: NODE_4_length_354103_cov_152_175837_240 or NODE_5_length_231463_cov_126_097054_163 or NODE_8_length_212778_cov_143_609913_151

75. Phosphatidylglycerol transport via ABC system (n-C14:1, periplasm)
   ATP [cytosol] + H2O [cytosol] + Phosphatidylglycerol (ditetradec-7-enoyl, n-C14:1) [cytosol] -> ADP [cytosol] + H+ [cytosol] + Phosphatidylglycerol (ditetradec-7-enoyl, n-C14:1) [periplasm] + Phosphate [cytosol]
   Genes: NODE_4_length_354103_cov_152_175837_240 or NODE_5_length_231463_cov_126_097054_163 or NODE_8_length_212778_cov_143_609913_151

76. Phosphatidylglycerol transport via ABC system (n-C16:0, periplasm)
   ATP [cytosol] + H2O [cytosol] + Phosphatidylglycerol (dihexadecanoyl, n-C16:0) [cytosol] -> ADP [cytosol] + H+ [cytosol] + Phosphatidylglycerol (dihexadecanoyl, n-C16:0) [periplasm] + Phosphate [cytosol]
   Genes: NODE_4_length_354103_cov_152_175837_240 or NODE_5_length_231463_cov_126_097054_163 or NODE_8_length_212778_cov_143_609913_151

77. Phosphatidylglycerol transport via ABC system (n-C16:1, periplasm)
   ATP [cytosol] + H2O [cytosol] + Phosphatidylglycerol (dihexadec-9-enoyl, n-C16:1) [cytosol] -> ADP [cytosol] + H+ [cytosol] + Phosphatidylglycerol (dihexadec-9-enoyl, n-C16:1) [periplasm] + Phosphate [cytosol]
   Genes: NODE_4_length_354103_cov_152_175837_240 or NODE_5_length_231463_cov_126_097054_163 or NODE_8_length_212778_cov_143_609913_151

78. Phosphatidylglycerol transport via ABC system (n-C18:0, periplasm)
   ATP [cytosol] + H2O [cytosol] + Phosphatidylglycerol (dioctadecanoyl, n-C18:0) [cytosol] -> ADP [cytosol] + H+ [cytosol] + Phosphatidylglycerol (dioctadecanoyl, n-C18:0) [periplasm] + Phosphate [cytosol]
   Genes: NODE_4_length_354103_cov_152_175837_240 or NODE_5_length_231463_cov_126_097054_163 or NODE_8_length_212778_cov_143_609913_151

79. Phosphatidylglycerol transport via ABC system (n-C18:1, periplasm)
   ATP [cytosol] + H2O [cytosol] + Phosphatidylglycerol (dioctadec-11-enoyl, n-C18:1) [cytosol] -> ADP [cytosol] + H+ [cytosol] + Phosphatidylglycerol (dioctadec-11-enoyl, n-C18:1) [periplasm] + Phosphate [cytosol]
   Genes: NODE_4_length_354103_cov_152_175837_240 or NODE_5_length_231463_cov_126_097054_163 or NODE_8_length_212778_cov_143_609913_151

80. Phosphatidylglycerophosphate transport via ABC system (n-C12:0, periplasm)
   ATP [cytosol] + H2O [cytosol] + Phosphatidylglycerophosphate (didodecanoyl, n-C12:0) [cytosol] -> ADP [cytosol] + H+ [cytosol] + Phosphatidylglycerophosphate (didodecanoyl, n-C12:0) [periplasm] + Phosphate [cytosol]
   Genes: NODE_4_length_354103_cov_152_175837_240 or NODE_5_length_231463_cov_126_097054_163 or NODE_8_length_212778_cov_143_609913_151

81. Phosphatidylglycerophosphate transport via ABC system (n-C14:0, periplasm)
   ATP [cytosol] + H2O [cytosol] + Phosphatidylglycerophosphate (ditetradecanoyl, n-C14:0) [cytosol] -> ADP [cytosol] + H+ [cytosol] + Phosphatidylglycerophosphate (ditetradecanoyl, n-C14:0) [periplasm] + Phosphate [cytosol]
   Genes: NODE_4_length_354103_cov_152_175837_240 or NODE_5_length_231463_cov_126_097054_163 or NODE_8_length_212778_cov_143_609913_151

82. Phosphatidylglycerophosphate transport via ABC system (n-C14:1, periplasm)
   ATP [cytosol] + H2O [cytosol] + Phosphatidylglycerophosphate (ditetradec-7-enoyl, n-C14:1) [cytosol] -> ADP [cytosol] + H+ [cytosol] + Phosphatidylglycerophosphate (ditetradec-7-enoyl, n-C14:1) [periplasm] + Phosphate [cytosol]
   Genes: NODE_4_length_354103_cov_152_175837_240 or NODE_5_length_231463_cov_126_097054_163 or NODE_8_length_212778_cov_143_609913_151

83. Phosphatidylglycerophosphate transport via ABC system (n-C16:0, periplasm)
   ATP [cytosol] + H2O [cytosol] + Phosphatidylglycerophosphate (dihexadecanoyl, n-C16:0) [cytosol] -> ADP [cytosol] + H+ [cytosol] + Phosphatidylglycerophosphate (dihexadecanoyl, n-C16:0) [periplasm] + Phosphate [cytosol]
   Genes: NODE_4_length_354103_cov_152_175837_240 or NODE_5_length_231463_cov_126_097054_163 or NODE_8_length_212778_cov_143_609913_151

84. Phosphatidylglycerophosphate transport via ABC system (n-C16:1, periplasm)
   ATP [cytosol] + H2O [cytosol] + Phosphatidylglycerophosphate (dihexadec-9-enoyl, n-C16:1) [cytosol] -> ADP [cytosol] + H+ [cytosol] + Phosphatidylglycerophosphate (dihexadec-9-enoyl, n-C16:1) [periplasm] + Phosphate [cytosol]
   Genes: NODE_4_length_354103_cov_152_175837_240 or NODE_5_length_231463_cov_126_097054_163 or NODE_8_length_212778_cov_143_609913_151

85. Phosphatidylglycerophosphate transport via ABC system (n-C18:0, periplasm)
   ATP [cytosol] + H2O [cytosol] + Phosphatidylglycerophosphate (dioctadecanoyl, n-C18:0) [cytosol] -> ADP [cytosol] + H+ [cytosol] + Phosphatidylglycerophosphate (dioctadecanoyl, n-C18:0) [periplasm] + Phosphate [cytosol]
   Genes: NODE_4_length_354103_cov_152_175837_240 or NODE_5_length_231463_cov_126_097054_163 or NODE_8_length_212778_cov_143_609913_151

86. Phosphatidylglycerophosphate transport via ABC system (n-C18:1, periplasm)
   ATP [cytosol] + H2O [cytosol] + Phosphatidylglycerophosphate (dioctadec-11-enoyl, n-C18:1) [cytosol] -> ADP [cytosol] + H+ [cytosol] + Phosphatidylglycerophosphate (dioctadec-11-enoyl, n-C18:1) [periplasm] + Phosphate [cytosol]
   Genes: NODE_4_length_354103_cov_152_175837_240 or NODE_5_length_231463_cov_126_097054_163 or NODE_8_length_212778_cov_143_609913_151

87. H+/Propionate symporter (periplasm)
   H+ [periplasm] + Propionate (n-C3:0) [periplasm] -> H+ [cytosol] + Propionate (n-C3:0) [cytosol]
   Genes: NODE_17_length_68392_cov_149_570929_61

88. Na+/Propionate symporter (periplasm)
   Sodium [periplasm] + Propionate (n-C3:0) [periplasm] -> Sodium [cytosol] + Propionate (n-C3:0) [cytosol]
   Genes: NODE_17_length_68392_cov_149_570929_61

89. L-Prolinylglycine (Pro-Gly) transport via ABC system (periplasm)
   ATP [cytosol] + H2O [cytosol] + L-Prolinylglycine [periplasm] -> ADP [cytosol] + H+ [cytosol] + Phosphate [cytosol] + L-Prolinylglycine [cytosol]
   Genes: (NODE_11_length_102241_cov_141_220968_16 and NODE_3_length_444554_cov_152_577850_375 and NODE_7_length_217986_cov_104_538344_36) or (NODE_11_length_102241_cov_141_220968_16 and NODE_11_length_102241_cov_141_220968_41 and NODE_3_length_444554_cov_152_577850_375 and NODE_7_length_217986_cov_104_538344_36)

90. L-proline transport via ABC system (periplasm)
   ATP [cytosol] + H2O [cytosol] + L-Proline [periplasm] -> ADP [cytosol] + H+ [cytosol] + Phosphate [cytosol] + L-Proline [cytosol]
   Genes: NODE_4_length_354103_cov_152_175837_278

91. L-proline reversible transport via proton symport (periplasm)
   H+ [periplasm] + L-Proline [periplasm] -> H+ [cytosol] + L-Proline [cytosol]
   Genes: NODE_5_length_231463_cov_126_097054_148

92. Putrescine transport via ABC system (periplasm), EC 3.6.3.31
   ATP [cytosol] + H2O [cytosol] + Putrescine [periplasm] -> ADP [cytosol] + H+ [cytosol] + Phosphate [cytosol] + Putrescine [cytosol]
   Genes: (NODE_21_length_43015_cov_155_196260_5 and NODE_21_length_43015_cov_155_196260_6) or (NODE_16_length_72722_cov_115_277899_40 and NODE_16_length_72722_cov_115_277899_41 and NODE_8_length_212778_cov_143_609913_103) or (NODE_16_length_72722_cov_115_277899_40 and NODE_8_length_212778_cov_143_609913_100 and NODE_8_length_212778_cov_143_609913_103) or (NODE_21_length_43015_cov_155_196260_3 and NODE_21_length_43015_cov_155_196260_5 and NODE_21_length_43015_cov_155_196260_6) or (NODE_16_length_72722_cov_115_277899_38 and NODE_16_length_72722_cov_115_277899_39 and NODE_8_length_212778_cov_143_609913_100 and NODE_8_length_212778_cov_143_609913_101) or (NODE_16_length_72722_cov_115_277899_39 and NODE_8_length_212778_cov_143_609913_100 and NODE_8_length_212778_cov_143_609913_101 and NODE_8_length_212778_cov_143_609913_102) or (NODE_21_length_43015_cov_155_196260_3 and NODE_21_length_43015_cov_155_196260_4 and NODE_21_length_43015_cov_155_196260_5 and NODE_21_length_43015_cov_155_196260_6)

93. Putrescine/ornithine antiporter (periplasm)
   Ornithine [cytosol] + Putrescine [periplasm] <-> Ornithine [periplasm] + Putrescine [cytosol]
   Genes: NODE_8_length_212778_cov_143_609913_157

94. Ornithine transport via ABC system (periplasm), EC 3.6.3.21
   ATP [cytosol] + H2O [cytosol] + Ornithine [periplasm] -> ADP [cytosol] + H+ [cytosol] + Ornithine [cytosol] + Phosphate [cytosol]
   Genes: NODE_15_length_75268_cov_133_050338_4

95. Pyruvate reversible transport via proton symport (periplasm)
   H+ [periplasm] + Pyruvate [periplasm] -> H+ [cytosol] + Pyruvate [cytosol]
   Genes: NODE_17_length_68392_cov_149_570929_61

96. Pyruvate transport via sodium symport
   Sodium [periplasm] + Pyruvate [periplasm] -> Sodium [cytosol] + Pyruvate [cytosol]
   Genes: NODE_17_length_68392_cov_149_570929_61

97. R 3 Hydroxy acid transport diffusion C140   periplasm
   3 Hydroxytetradecanoic acid [periplasm] <-> 3 Hydroxytetradecanoic acid [cytosol]

98. D-ribose transport via ABC system (periplasm), EC 3.6.3.17
   ATP [cytosol] + H2O [cytosol] + D-Ribose [periplasm] -> ADP [cytosol] + H+ [cytosol] + Phosphate [cytosol] + D-Ribose [cytosol]
   Genes: NODE_9_length_184793_cov_108_979623_39 or (NODE_3_length_444554_cov_152_577850_164 and NODE_9_length_184793_cov_108_979623_40) or (NODE_8_length_212778_cov_143_609913_176 and NODE_8_length_212778_cov_143_609913_177) or (NODE_18_length_67007_cov_162_505304_10 and NODE_9_length_184793_cov_108_979623_39 and NODE_9_length_184793_cov_108_979623_40) or (NODE_8_length_212778_cov_143_609913_175 and NODE_8_length_212778_cov_143_609913_176 and NODE_8_length_212778_cov_143_609913_177) or (NODE_8_length_212778_cov_143_609913_175 and NODE_8_length_212778_cov_143_609913_177 and NODE_8_length_212778_cov_143_609913_178) or (NODE_8_length_212778_cov_143_609913_175 and NODE_8_length_212778_cov_143_609913_176 and NODE_8_length_212778_cov_143_609913_177 and NODE_8_length_212778_cov_143_609913_178)

99. Shikimate transport in via proton symport (periplasm)
   H+ [periplasm] + Shikimate [periplasm] -> H+ [cytosol] + Shikimate [cytosol]
   Genes: NODE_11_length_102241_cov_141_220968_28 or NODE_51_length_853_cov_15_962629_1 or NODE_63_length_605_cov_17_134470_1

100. Sulfoacetate transport via ABC system (periplasm)
   ATP [cytosol] + H2O [cytosol] + Sulfoacetate [periplasm] -> ADP [cytosol] + H+ [cytosol] + Phosphate [cytosol] + Sulfoacetate [cytosol]
   Genes: NODE_2_length_541724_cov_114_847661_390 or (NODE_17_length_68392_cov_149_570929_19 and NODE_21_length_43015_cov_155_196260_20) or (NODE_21_length_43015_cov_155_196260_18 and NODE_21_length_43015_cov_155_196260_19 and NODE_21_length_43015_cov_155_196260_20)

101. Taurine transport via ABC system (periplasm), EC 3.6.3.36
   ATP [cytosol] + H2O [cytosol] + Taurine [periplasm] -> ADP [cytosol] + H+ [cytosol] + Phosphate [cytosol] + Taurine [cytosol]
   Genes: (NODE_17_length_68392_cov_149_570929_19 and NODE_21_length_43015_cov_155_196260_20) or (NODE_21_length_43015_cov_155_196260_18 and NODE_21_length_43015_cov_155_196260_19 and NODE_21_length_43015_cov_155_196260_20)

102. D-xylose transport via ABC system (periplasm)
   ATP [cytosol] + H2O [cytosol] + D-Xylose [periplasm] -> ADP [cytosol] + H+ [cytosol] + Phosphate [cytosol] + D-Xylose [cytosol]
   Genes: NODE_8_length_212778_cov_143_609913_166 and NODE_8_length_212778_cov_143_609913_167 and NODE_8_length_212778_cov_143_609913_168

103. Zinc transport out via antiport (periplasm)
   H+ [periplasm] + Potassium [periplasm] + Zinc [cytosol] -> H+ [cytosol] + Potassium [cytosol] + Zinc [periplasm]
   Genes: NODE_1_length_546875_cov_126_235881_189

104. L-arabinose transport via ABC system (periplasm), EC 3.6.3.17
   L-Arabinose [periplasm] + ATP [cytosol] + H2O [cytosol] -> ADP [cytosol] + L-Arabinose [cytosol] + H+ [cytosol] + Phosphate [cytosol]
   Genes: NODE_1_length_546875_cov_126_235881_363 or NODE_3_length_444554_cov_152_577850_162

105. L-arabinose transport via proton antiport (periplasm)
   L-Arabinose [cytosol] + H+ [periplasm] -> L-Arabinose [periplasm] + H+ [cytosol]
   Genes: NODE_22_length_34108_cov_153_592930_16

106. Arginine/agmatine antiport (periplasm)
   Agmatine [cytosol] + L-Arginine [periplasm] <-> Agmatine [periplasm] + L-Arginine [cytosol]
   Genes: NODE_8_length_212778_cov_143_609913_157

107. L-arginine transport out via proton antiport (cytoplasm to periplasm)
   L-Arginine [cytosol] + H+ [periplasm] -> L-Arginine [periplasm] + H+ [cytosol]
   Genes: NODE_8_length_212778_cov_143_609913_45

108. L-arginine transport via ABC system (periplasm), EC 3.6.3.21
   L-Arginine [periplasm] + ATP [cytosol] + H2O [cytosol] -> ADP [cytosol] + L-Arginine [cytosol] + H+ [cytosol] + Phosphate [cytosol]
   Genes: NODE_15_length_75268_cov_133_050338_4 or NODE_5_length_231463_cov_126_097054_186

109. Lysine/Cadaverine antiporter (periplasm)
   1,5-Diaminopentane [cytosol] + H+ [periplasm] + L-Lysine [periplasm] -> 1,5-Diaminopentane [periplasm] + H+ [cytosol] + L-Lysine [cytosol]
   Genes: NODE_8_length_212778_cov_143_609913_157

110. L-lysine transport out via proton antiport (cytoplasm to periplasm)
   H+ [periplasm] + L-Lysine [cytosol] -> H+ [cytosol] + L-Lysine [periplasm]
   Genes: NODE_3_length_444554_cov_152_577850_88 or NODE_8_length_212778_cov_143_609913_45

111. L-lysine transport via ABC system (periplasm), EC 3.6.3.21
   ATP [cytosol] + H2O [cytosol] + L-Lysine [periplasm] -> ADP [cytosol] + H+ [cytosol] + L-Lysine [cytosol] + Phosphate [cytosol]
   Genes: NODE_15_length_75268_cov_133_050338_4

112. D-arabinose transport via ABC system (periplasm)
   D Arabinose [periplasm] + ATP [cytosol] + H2O [cytosol] -> ADP [cytosol] + D Arabinose [cytosol] + H+ [cytosol] + Phosphate [cytosol]
   Genes: NODE_3_length_444554_cov_152_577850_162

113. D-arabinose transport via proton antiport (periplasm)
   D Arabinose [cytosol] + H+ [periplasm] -> D Arabinose [periplasm] + H+ [cytosol]
   Genes: NODE_22_length_34108_cov_153_592930_16

114. Iron (II) transport via ABC system (GTP) (periplasm)
   Fe2+ [periplasm] + GTP [cytosol] + H2O [cytosol] -> Fe2+ [cytosol] + GDP [cytosol] + H+ [cytosol] + Phosphate [cytosol]
   Genes: NODE_7_length_217986_cov_104_538344_58

115. Iron(II) transport out via antiport (periplasm)
   Fe2+ [cytosol] + H+ [periplasm] + Potassium [periplasm] -> Fe2+ [periplasm] + H+ [cytosol] + Potassium [cytosol]
   Genes: NODE_1_length_546875_cov_126_235881_189

116. Glutathione export via ABC system (cytoplasm to periplasm)
   ATP [cytosol] + Reduced glutathione [cytosol] + H2O [cytosol] -> ADP [cytosol] + Reduced glutathione [periplasm] + H+ [cytosol] + Phosphate [cytosol]
   Genes: NODE_4_length_354103_cov_152_175837_240 or NODE_7_length_217986_cov_104_538344_82

117. Reduced glutathione via ABC system (periplasm)
   ATP [cytosol] + Reduced glutathione [periplasm] + H2O [cytosol] -> ADP [cytosol] + Reduced glutathione [cytosol] + H+ [cytosol] + Phosphate [cytosol]
   Genes: (NODE_11_length_102241_cov_141_220968_18 and NODE_2_length_541724_cov_114_847661_360 and NODE_6_length_220677_cov_180_328903_32 and NODE_7_length_217986_cov_104_538344_34) or (NODE_2_length_541724_cov_114_847661_358 and NODE_2_length_541724_cov_114_847661_360 and NODE_6_length_220677_cov_180_328903_32 and NODE_7_length_217986_cov_104_538344_34)

118. Melibiose transport in via symport (periplasm)
   H+ [periplasm] + Melibiose [periplasm] -> H+ [cytosol] + Melibiose [cytosol]
   Genes: NODE_5_length_231463_cov_126_097054_80

119. Melibiose transport in via antiport (periplasm)
   H+ [periplasm] + Melibiose [cytosol] -> H+ [cytosol] + Melibiose [periplasm]
   Genes: NODE_22_length_34108_cov_153_592930_16

120. Spermidine transport via ABC system (periplasm), EC 3.6.3.31
   ATP [cytosol] + H2O [cytosol] + Spermidine [periplasm] -> ADP [cytosol] + H+ [cytosol] + Phosphate [cytosol] + Spermidine [cytosol]
   Genes: (NODE_21_length_43015_cov_155_196260_5 and NODE_21_length_43015_cov_155_196260_6) or (NODE_21_length_43015_cov_155_196260_3 and NODE_21_length_43015_cov_155_196260_5 and NODE_21_length_43015_cov_155_196260_6) or (NODE_16_length_72722_cov_115_277899_38 and NODE_16_length_72722_cov_115_277899_39 and NODE_8_length_212778_cov_143_609913_100 and NODE_8_length_212778_cov_143_609913_101) or (NODE_16_length_72722_cov_115_277899_39 and NODE_8_length_212778_cov_143_609913_100 and NODE_8_length_212778_cov_143_609913_101 and NODE_8_length_212778_cov_143_609913_102) or (NODE_21_length_43015_cov_155_196260_3 and NODE_21_length_43015_cov_155_196260_4 and NODE_21_length_43015_cov_155_196260_5 and NODE_21_length_43015_cov_155_196260_6)

121. Spermidine transport out via proton antiport (periplasm)
   H+ [periplasm] + Spermidine [cytosol] -> H+ [cytosol] + Spermidine [periplasm]
   Genes: NODE_14_length_79874_cov_130_563555_22

122. L-threonine transport via ABC system (periplasm)
   ATP [cytosol] + H2O [cytosol] + L-Threonine [periplasm] -> ADP [cytosol] + H+ [cytosol] + Phosphate [cytosol] + L-Threonine [cytosol]
   Genes: NODE_3_length_444554_cov_152_577850_32

123. L-threonine efflux transport via proton antiport (periplasm)
   H+ [periplasm] + L-Threonine [cytosol] -> H+ [cytosol] + L-Threonine [periplasm]
   Genes: NODE_31_length_2029_cov_15_491291_2

Subsystem: Transport, Inner Membrane